thr_o2 (SBRG/MetPath): genome-scale metabolic model of Escherichia coli str. K-12 substr. MG1655
File thr_o2.mat in the GitHub repository SBRG/MetPath.

The model has 2581 reactions, 1805 metabolites and 1366 genes. Metabolites by compartment: cytosol 1039, periplasm 442, extracellular space 324.

Subsystems (reactions, genes):
- Transport, Inner Membrane: 332, 248
- Exchange and demand reactions: 323, 0
- Transport, Outer Membrane Porin: 270, 7
- Glycerophospholipid Metabolism: 246, 24
- Cofactor and Prosthetic Group Biosynthesis: 219, 179
- Alternate Carbon Metabolism: 195, 178
- Nucleotide Salvage Pathway: 140, 78
- Cell Envelope Biosynthesis: 134, 53
- Inorganic Ion Transport and Metabolism: 112, 82
- Lipopolysaccharide Biosynthesis / Recycling: 71, 56
- Oxidative Phosphorylation: 52, 99
- Transport, Outer Membrane: 46, 24
- Membrane Lipid Metabolism: 41, 15
- Arginine and Proline Metabolism: 40, 41
- Murein Recycling: 38, 29
- Unassigned: 27, 34
- Purine and Pyrimidine Biosynthesis: 25, 22
- Tyrosine, Tryptophan, and Phenylalanine Metabolism: 23, 24
- tRNA Charging: 22, 24
- Glycolysis/Gluconeogenesis: 22, 33
- Threonine and Lysine Metabolism: 19, 20
- Valine, Leucine, and Isoleucine Metabolism: 16, 15
- Methionine Metabolism: 15, 15
- Murein Biosynthesis: 15, 10
- Citric Acid Cycle: 14, 22
- Glycine and Serine Metabolism: 14, 15
- Nitrogen Metabolism: 13, 16
- Cysteine Metabolism: 13, 25
- Pentose Phosphate Pathway: 12, 15
- Pyruvate Metabolism: 10, 39
- Histidine Metabolism: 10, 9
- Methylglyoxal Metabolism: 9, 8
- Alanine and Aspartate Metabolism: 9, 12
- Folate Metabolism: 9, 10
- Anaplerotic Reactions: 8, 10
- Intracellular demand: 6, 0
- Glutamate Metabolism: 6, 11
- Glyoxylate Metabolism: 4, 4
- Extracellular exchange: 1, 0